Nucleotide salvage pathway in Clostridium botulinum B1 str Okra
Subsystem of AGORA2 Clostridium botulinum B1 str Okra, a genome-scale metabolic model of Clostridium botulinum B1 str Okra, version 2.01. It holds 4 reactions and 10 genes.

- Adenine + 5-Phospho-alpha-D-ribose 1-diphosphate -> AMP + Diphosphate in the cytosol. Adenine Phosphoribosyltransferase (EC 2.4.2.7, 2.4.2.8), encoded by WP_003357763.1 or WP_003403794.1 or CLD_RS15525 or CLD_RS09980.
- Guanine + 5-Phospho-alpha-D-ribose 1-diphosphate -> GMP + Diphosphate in the cytosol. Guanine Phosphoribosyltransferase (EC 2.4.2.22, 2.4.2.7, 2.4.2.8), encoded by CLD_RS15630 or CLD_RS18085.
- Hypoxanthine + 5-Phospho-alpha-D-ribose 1-diphosphate -> IMP + Diphosphate in the cytosol. Hypoxanthine Phosphoribosyltransferase (Hypoxanthine) (EC 2.4.2.8), encoded by CLD_RS18085 or CLD_RS15630.
- 5-Phospho-alpha-D-ribose 1-diphosphate + uracil -> Diphosphate + UMP in the cytosol. uracil phosphoribosyltransferase (EC 2.4.2.9), encoded by (CLD_RS14200 or CLD_RS07710 or CLD_RS00900 or WP_003360558.1) and (CLD_RS14200 or CLD_RS07710).